Porphyrin and chlorophyll metabolism in Ligilactobacillus salivarius
Subsystem of Lactobacillus salivarius strain 866_LSAL (Tjmoutinho/Lactobacillus), a genome-scale metabolic model of Ligilactobacillus salivarius. It holds 16 reactions and 2 genes.
The model file names no subsystems; reactions are grouped by the subsystem or pathway that their identifiers have in BiGG, VMH, KEGG or MetaCyc, so a group may be only a fragment of its pathway.

- 2 H2O + 2 ATP + 2 L-Glutamine + Cobyrinate <=> 2 ADP + 2 Phosphate + 2 L-Glutamate + 2 H+ + Cob(II)yrinate diamide in the cytosol. cobyrinate:L-glutamine amido-ligase (ADP-forming) (EC 6.3.5.11), encoded by 1624_._27_._peg_._755.
- ATP + L-Glutamate + tRNA-Glu => PPi + AMP + H+ + L-Glutamyl-tRNA-Glu in the cytosol. L-Glutamate:tRNA(Glu) ligase (AMP-forming) (EC 6.1.1.17, 6.1.1.24), encoded by 1624_._27_._peg_._1371.
- 2 H2O + 4 fe3 => O2 + 4 H+ + 4 Fe2+ in the cytosol. Fe(II):oxygen oxidoreductase (EC 1.16.3.1), no gene assigned.
- Sirohydrochlorin + Fe2+ => 2 H+ + Siroheme in the cytosol. S-Adenosyl-L-methionine:uroporphyrin-III C-methyltransferase (EC 4.99.1.4), no gene assigned.
- Heme + 2 H+ => Protoporphyrin + Fe2+ in the cytosol. protoheme ferro-lyase (protoporphyrin-forming) (EC 4.99.1.1), no gene assigned.
- 6 H2O + 2 Protoporphyrin => 3 O2 + 2 ProtoporphyrinogenIX in the cytosol. Protoporphyrinogen-IX:oxygen oxidoreductase (EC 1.3.3.4), no gene assigned.
- 2 H2O + 2 CO2 + ProtoporphyrinogenIX => O2 + 2 H+ + CoproporphyrinogenIII in the cytosol. Coproporphyrinogen:oxygen oxidoreductase(decarboxylating) (EC 1.3.3.3), no gene assigned.
- 4 CO2 + CoproporphyrinogenIII => 4 H+ + UroporphyrinogenIII in the cytosol. Uroporphyrinogen-III carboxy-lyase (EC 4.1.1.37), no gene assigned.
- 2 S-Adenosyl-L-methionine + UroporphyrinogenIII => 2 S-Adenosyl-homocysteine + H+ + Precorrin 2 in the cytosol. S-Adenosyl-L-methionine:uroporphyrin-III C-methyltransferase (EC 2.1.1.107), no gene assigned.
- NAD + Precorrin 2 => NADH + 2 H+ + Sirohydrochlorin in the cytosol. S-Adenosyl-L-methionine:uroporphyrin-III C-methyltransferase (EC 1.3.1.76), no gene assigned.
- Nicotinate ribonucleotide + Dimethylbenzimidazole => H+ + Niacin + alpha-Ribazole 5'-phosphate in the cytosol. Nicotinate-nucleotide:dimethylbenzimidazole phospho-D-ribosyltransferase (EC 2.4.2.21), no gene assigned.
- H2O + alpha-Ribazole 5'-phosphate => Phosphate + alpha-Ribazole in the cytosol. alpha-ribazole 5-phosphate phosphatase (EC 3.1.3.73), no gene assigned.
- alpha-Ribazole + Adenosylcobinamide-GDP => H+ + GMP + Calomide in the cytosol. Adenosylcobalamin 5'-phosphate synthase (EC 2.7.8.26), no gene assigned.
- ATP + H+ + Cobinamide => Triphosphate + Adenosyl cobinamide in the cytosol. ATP:cobinamide Cobeta-adenosyltransferase (EC 2.5.1.17), no gene assigned.
- GTP + Adenosyl cobinamide => GDP + H+ + Adenosyl cobinamide phosphate in the cytosol. rxn04413 (EC 2.7.1.156), no gene assigned.
- GTP + Adenosyl cobinamide phosphate => PPi + H+ + Adenosylcobinamide-GDP in the cytosol. Adenosyl cobinamide phosphate guanyltransferase (EC 2.7.7.62), no gene assigned.